Lahtvee2016 - Automatically generated model for S. cerevisiae - temp38_1 (BioModels MODEL1511100028), a genome-scale metabolic model of Saccharomyces cerevisiae: subsystems with one or two reactions

Alternate Carbon Metabolism
- H2O + glycogen -> alpha-D-glucose in the cytosol. glucan 1,4-alpha-glucosidase, no gene assigned.

Aminosugars metabolism
- sn-glycerol 3-phosphate + H2O -> glycerol + phosphate in the cytosol. (DL)-glycerol-3-phosphatase 2 (EC 3.1.3.-), no gene assigned.

Arginine and Proline Metabolism
- acetyl-CoA + L-glutamate <-> CoA + N-acetyl-L-glutamate in the mitochondria. N-acteylglutamate synthase, mitochondrial, no gene assigned.

Asparagine metabolism
- L-asparagine + H2O -> L-aspartate + NH3 in the cytosol. L-asparaginase 1 (EC 3.5.1.1), no gene assigned.

BI
- NADP(+) + alpha-D-glucose 6-phosphate <-> NADPH + 6-O-phosphono-D-glucono-1,5-lactone in the cytosol. Glucose-6-phosphate 1-dehydrogenase (EC 1.1.1.49), no gene assigned.

Citric Acid Cycle
- 2-oxoglutarate + lipoamide <-> S-succinyldihydrolipoamide + CO2 in the mitochondria. oxoglutarate dehydrogenase (lipoamide), no gene assigned.
- S-succinyldihydrolipoamide + CoA <-> succinyl-CoA + dihydrolipoamide in the mitochondria. oxoglutarate dehydrogenase (dihydrolipoamide S-succinyltransferase), no gene assigned.

Galactose metabolism
- maltose + H2O -> 2 alpha-D-glucose in the cytosol. alpha-glucosidase (EC 3.2.1.20), no gene assigned.
- D-glucose 1-phosphate + UTP <-> UDP-glucose + diphosphate in the cytosol. UTP--glucose-1-phosphate uridylyltransferase (EC 2.7.7.9), no gene assigned.

Glutathione metabolism
- oxidized glutathione + NADPH -> 2 glutathione + NADP(+) in the cytosol. Glutathione reductase (EC 1.8.1.7), no gene assigned.
- 2 glutathione + hydrogen peroxide <-> oxidized glutathione + 2 H2O in the cytosol. Glutathione peroxidase 1 (EC 1.11.1.9), no gene assigned.

Glycerolipid Metabolism
- NADP(+) + glycerol -> NADPH + glycerone in the cytosol. Glycerol dehydrogenase (NADP-dependent), no gene assigned.

Glycine, serine and threonine metabolism
- L-serine <-> D-serine in the cytosol. serine racemase; (EC 5.1.1.10, 5.1.1.18), no gene assigned.

Glycogen metabolism
- UDP-glucose -> UDP + glycogen in the cytosol. Glycogen [starch] synthase isoform 1 (EC 2.4.1.11), no gene assigned.
- phosphate + glycogen -> D-glucose 1-phosphate in the cytosol. 1,4-alpha-glucan-branching enzyme (EC 2.4.1.18), no gene assigned.

Glycoprotein metabolism
- GDP-mannose + dolichyl phosphate -> GDP + dolichyl phosphate D-mannose in the cytosol. Dolichol-phosphate mannosyltransferase (EC 2.4.1.83), no gene assigned.
- dolichyl phosphate D-mannose -> dolichyl phosphate + mannan in the cytosol. Dolichyl-phosphate-mannose--protein mannosyltransferase 1 (EC 2.4.1.109), no gene assigned.

Histidine biosynthesis
- ATP + D-ribose 5-phosphate <-> AMP + 5-phospho-alpha-D-ribose 1-diphosphate in the cytosol. Ribose-phosphate pyrophosphokinase 1 (EC 2.7.6.1), no gene assigned.

Metabolism of other sugars
- sucrose [extracellular] + H2O [cytosol] -> alpha-D-glucose [extracellular] + D-fructose [extracellular]. Invertase 2 (EC 3.2.1.26), no gene assigned.

Methionine Metabolism
- L-cysteine + O-acetyl-L-homoserine <-> acetate + L-cystathionine in the cytosol. metb1, no gene assigned.

Mitochondrial type II fatty acid synthase
- malonyl-CoA + acyl-carrier protein <-> CoA + malonyl-[acp] in the mitochondria. Malonyl CoA-acyl carrier protein transacylase, mitochondrial (EC 2.3.1.39), no gene assigned.

Nicotinic acid synthesis from TRP
- ATP + NAD(+) -> ADP + NADP(+) in the mitochondria. NADH kinase POS5, mitochondrial (EC 2.7.1.86), no gene assigned.
- NADP(+) + H2O -> NAD(+) + phosphate in the mitochondria. NADP phosphatase (EC 3.1.2.-), no gene assigned.

Other Amino Acid Metabolism
- 2 reduced glutathione + hydrogen peroxide -> oxidized glutathione + 2 H2O in the cytosol. glutathione peridoxase, no gene assigned.

Phospholipid Metabolism
- ATP + myo-inositol hexakisphosphate -> ADP + 5-diphosphoinositol pentakisphosphate in the cytosol. 5-diphosphoinositol-1,2,3,4,6-pentakisphosphate synthase, no gene assigned.
- 5-diphosphoinositol pentakisphosphate + H2O -> myo-inositol hexakisphosphate + phosphate in the cytosol. 5-diphosphoinositol-1,2,3,4,6-pentakisphosphate diphosphohydrolase, no gene assigned.

Purine and Pyrimidine Biosynthesis
- P1,P4-bis(5'-adenosyl) tetraphosphate + H2O <-> 2 ADP in the cytosol. Ap4A hydrolase, no gene assigned.

Pyridoxine (vitamin B6) metabolism
- ATP + pyridoxamine -> ADP + pyridoxamine 5'-phosphate in the cytosol. Pyridoxine kinase (EC 2.7.1.35), no gene assigned.
- pyridoxamine 5'-phosphate + H2O -> pyridoxamine + phosphate in the cytosol. Hypothetical enzyme (EC 3.1.3.-), no gene assigned.

Starch and sucrose metabolism
- UDP-glucose -> UDP + 1,3-beta-D-glucan in the cytosol. 1,3-beta-D-glucan-UDP glucosyltransferase (EC 2.4.1.34), no gene assigned.
- H2O + 1,3-beta-D-glucan -> alpha-D-glucose in the cytosol. Glucan 1,3-beta-glucosidase (EC 3.2.1.58), no gene assigned.

Transport, Mitochondrial
- GDP [mitochondria] + GTP [cytosol] + H(+) [cytosol] -> GDP [cytosol] + GTP [mitochondria] + H(+) [mitochondria]. GTP/GDP translocase, mitochondrial (electroneutral), no gene assigned.
- 2-oxoglutarate [cytosol] + citrate [mitochondria] <-> 2-oxoglutarate [mitochondria] + citrate [cytosol]. AKG transporter, mitochonrial, no gene assigned.

Tyrosine, Tryptophan, and Phenylalanine Metabolism
- L-formylkynurenine + H2O <-> L-kynurenine + formate in the cytosol. N-Formyl-L-kynurenine amidohydrolase, no gene assigned.

Pantothenate and CoA biosynthesis
- L-cysteine + CTP + (R)-4'-phosphopantothenate -> CMP + diphosphate + N-((R)-4'-phosphopantothenoyl)-L-cysteine in the cytosol. phosphopantothenoylcysteine synthetase, no gene assigned.